Porphyromonas_gingivalis_W83_SEED_model (yw595/SEED): Biotin biosynthesis
Organism: Porphyromonas gingivalis W83
4 reactions and 5 genes.

1. 6-Carboxyhexanoyl-CoA:L-alanine C-carboxyhexanoyltransferase (rxn02297), EC 2.3.1.47
   L-Alanine + H+ + Pimeloyl-CoA → CoA + CO2 + 8-Amino-7-oxononanoate  (cytosol)
   Genes: (peg.1029) or (peg.1523)

2. S-Adenosyl-L-methionine:8-amino-7-oxononanoate aminotransferase (rxn02312), EC 2.6.1.62
   S-Adenosyl-L-methionine + 8-Amino-7-oxononanoate ⇌ 7-8-Diaminononanoate + S-Adenosyl-4-methylthio-2-oxobutanoate  (cytosol)
   Genes: peg.1783

3. 7,8-Diaminononanoate:carbon-dioxide cyclo-ligase (rxn02277), EC 6.3.3.3
   ATP + CO2 + 7-8-Diaminononanoate → ADP + Phosphate + 3 H+ + Dethiobiotin  (cytosol)
   Genes: peg.1758

4. Biotin:CoA ligase (AMP-forming) (rxn00792), EC 6.2.1.11
   PPi + Biotinyl-5-AMP → ATP + H+ + BIOT  (cytosol)
   Genes: peg.1372

Genes: peg.1758, peg.1783, peg.1029, peg.1523, peg.1372